Organism: Escherichia coli
Category: Metabolic

## Description
Phospholipids are membrane components in E. coli. The major phospholipids of E. coli are phosphatidylethanolamine, phosphatidylglycerol and cardiolipin. All phospholipids contain sn-glycerol-3-phosphate esterified with fatty acids at the sn-1 and sn-2 positions. The reaction starts from a glycerone phosphate (dihydroxyacetone phosphate) produced in glycolysis. The glycerone phosphate is transformed to a sn-glycerol 3-phosphate (glycerol 3 phosphate) by NADPH driven glycerol-3-phosphate dehydrogenase. Sn-glycerol 3-phosphate is transformed to a 1-acyl-sn-glycerol 3-phosphate(1-oleyl-2-lyso-phosphatidate , 1-palmitoylglycerol 3-phosphate , 1-stearoyl-sn-glycerol 3-phosphate). This can be achieve by a sn-glycerol-3-phosphate 1-0-acyltransferase that interacts either with a long-chain acyl-CoA or with an acyl-[acp]. The 1-acyl-sn-glycerol 3-phosphate is transformed into a 1,2-diacyl-sn-glycerol 3-phosphate through a 1-acylglycerol-3-phosphate O-acyltransferase. This compound is then converted into a CPD-diacylglycerol through a CTP (phosphatidate cytididyltransferase. CPD-diacylglycerol can be transformed either to a L-1-phosphatidylserine or a L-1-phosphatidylglycerol-phosphate through a phosphatidylserine synthase or a phosphatidylglycerophosphate synthase respectively. The L-1-phosphatidylserine transforms into L-1-phosphatidylethanolamine through a phosphatidylserine decarboxylase, o the other hand L-1-phosphatidylglycerol-phosphate gets transformed into a L-1-phosphatidyl-glycerol through a phosphatidylglycerophosphatase. These 2 products combines produce a cardiolipin and a ethanolamine. The L-1 phosphatidyl-glycerol can also interact with cardiolipin synthase resulting in a glycerol and a cardiolipin.

## References
PMID 26443744

Pathway: Phospholipid Biosynthesis CL(10:0/16:1(9Z)/18:0/26:1(11Z)) (PW757093)